Cardiolipin Biosynthesis CL(10:0/11:0/a-21:0/24:0) (SMP0176219, PW177911)

Organism: Homo sapiens
Category: Metabolic

Summary:
Cardiolipin (CL) is an important component of the inner mitochondrial membrane where it constitutes about 20% of the total lipid composition. It is essential for the optimal function of numerous enzymes that are involved in mitochondrial energy metabolism (Wikipedia). Cardiolipin biosynthesis occurs mainly in the mitochondria, but there also exists an alternative synthesis route for CDP-diacylglycerol that takes place in the endoplasmic reticulum. This second route may supplement this pathway. All membrane-localized enzymes are coloured dark green in the image. First, dihydroxyacetone phosphate (or glycerone phosphate) from glycolysis is used by the cytosolic enzyme glycerol-3-phosphate dehydrogenase [NAD(+)] to synthesize sn-glycerol 3-phosphate. Second, the mitochondrial outer membrane enzyme glycerol-3-phosphate acyltransferase esterifies an acyl-group to the sn-1 position of sn-glycerol 3-phosphate to form 1-acyl-sn-glycerol 3-phosphate (lysophosphatidic acid or LPA). Third, the enzyme 1-acyl-sn-glycerol-3-phosphate acyltransferase converts LPA into phosphatidic acid (PA or 1,2-diacyl-sn-glycerol 3-phosphate) by esterifying an acyl-group to the sn-2 position of the glycerol backbone. PA is then transferred to the inner mitochondrial membrane to continue cardiolipin synthesis. Fourth, magnesium-dependent phosphatidate cytidylyltransferase catalyzes the conversion of PA into CDP-diacylglycerol. Fifth, CDP-diacylglycerol--glycerol-3-phosphate 3-phosphatidyltransferase synthesizes phosphatidylglycerophosphate (PGP). Sixth, phosphatidylglycerophosphatase and protein-tyrosine phosphatase dephosphorylates PGP to form phosphatidylglycerol (PG). Last, cardiolipin synthase catalyzes the synthesis of cardiolipin by transferring a phosphatidyl group from a second CDP-diacylglycerol to PG. It requires a divalent metal cation cofactor.

References:
PMID 16678169, PMID 21173190, PMID 22409430, PMID 16460752, PMID 24549054, PMID 7772607, PMID 14702039, PMID 17974005